Reactions with no subsystem in Saccharomyces cerevisiae S288C (part 6 of 12)
Subsystem of yeast_7_00_cobra_with_groups (cnapy-org/metabolic-pathway-maps), a genome-scale metabolic model of Saccharomyces cerevisiae S288C. It holds 2210 reactions and 661 genes.

895. CL synthase (1-18:1, 2-16:1, 3-16:0, 4-16:1), mitochondrial membrane (r_2566)
   phosphatidylglycerol (1-16:0, 2-16:1) + CDP-diacylglycerol (1-18:1, 2-16:1) => CMP + cardiolipin (1-18:1, 2-16:1, 3-16:0, 4-16:1) + H+  (mitochondrial membrane)
   Genes: CRD1

896. CL synthase (1-16:0, 2-18:1, 3-16:0, 4-16:1), mitochondrial membrane (r_2572)
   CDP-diacylglycerol (1-16:0, 2-18:1) + phosphatidylglycerol (1-16:0, 2-16:1) => CMP + cardiolipin (1-16:0, 2-18:1, 3-16:0, 4-16:1) + H+  (mitochondrial membrane)
   Genes: CRD1

897. CL (1-16:0, 2-18:1, 3-16:0, 4-16:1) phospholipase (1-position), mitochondrial membrane (r_2596)
   H2O + cardiolipin (1-16:0, 2-18:1, 3-16:0, 4-16:1) => H+ + palmitate + monolysocardiolipin (2-18:1, 3-16:0, 4-16:1)  (mitochondrial membrane)
   Genes: CLD1

898. CL (1-16:0, 2-18:1, 3-16:0, 4-16:1) phospholipase (3-position), mitochondrial membrane (r_2614)
   H2O + cardiolipin (1-16:0, 2-18:1, 3-16:0, 4-16:1) => H+ + palmitate + monolysocardiolipin (1-16:0, 2-18:1, 4-16:1)  (mitochondrial membrane)
   Genes: CLD1

899. phosphatidylinositol 4-kinase (1-16:1, 2-16:1), nucleus (r_2845)
   ATP + 1-phosphatidyl-1D-myo-inositol (1-16:1, 2-16:1) => H+ + 1-phosphatidyl-1D-myo-inositol 4-phosphate (1-16:1, 2-16:1) + ADP  (nucleus)
   Genes: PIK1

900. PI 4-P 5-kinase (1-16:1, 2-16:1), nucleus (r_2861)
   ATP + 1-phosphatidyl-1D-myo-inositol 4-phosphate (1-16:1, 2-16:1) => H+ + 1-phosphatidyl-1D-myo-inositol 4,5-bisphosphate (1-16:1, 2-16:1) + ADP  (nucleus)
   Genes: MSS4

901. PI 4,5-P2 phospholipase C (1-16:1, 2-16:1), nucleus (r_3091)
   H2O + 1-phosphatidyl-1D-myo-inositol 4,5-bisphosphate (1-16:1, 2-16:1) => diglyceride (1-16:1, 2-16:1) + 1D-myo-inositol 1,4,5-trisphosphate + H+  (nucleus)
   Genes: PLC1

902. phosphatidylinositol 4-kinase (1-16:0, 2-16:1), nucleus (r_2844)
   ATP + 1-phosphatidyl-1D-myo-inositol (1-16:0, 2-16:1) => H+ + 1-phosphatidyl-1D-myo-inositol 4-phosphate (1-16:0, 2-16:1) + ADP  (nucleus)
   Genes: PIK1

903. PI 4-P 5-kinase (1-16:0, 2-16:1), nucleus (r_2860)
   ATP + 1-phosphatidyl-1D-myo-inositol 4-phosphate (1-16:0, 2-16:1) => H+ + ADP + 1-phosphatidyl-1D-myo-inositol 4,5-bisphosphate (1-16:0, 2-16:1)  (nucleus)
   Genes: MSS4

904. PI 4,5-P2 phospholipase C (1-16:0, 2-16:1), nucleus (r_3090)
   H2O + 1-phosphatidyl-1D-myo-inositol 4,5-bisphosphate (1-16:0, 2-16:1) => diglyceride (1-16:0, 2-16:1) + 1D-myo-inositol 1,4,5-trisphosphate + H+  (nucleus)
   Genes: PLC1

905. lysoPA phosphatase (16:0), cytoplasm (r_3240)
   1-acyl-sn-glycerol 3-phosphate (16:0) + H2O => phosphate + 1-monoglyceride (16:0)  (cytoplasm)
   Genes: PHM8

906. 5-formyltetrahydrofolate:10-formyltetrahydrofolate isomerase (r_1624)
   5-formyltetrahydrofolic acid + H2O + ATP => ADP + phosphate + 10-formyl-THF + H+  (cytoplasm)

907. lysoPA phosphatase (18:1), vacuolar membrane (r_3247)
   1-acyl-sn-glycerol 3-phosphate (18:1) + H2O => 1-monoglyceride (18:1) + phosphate  (vacuolar membrane)
   Genes: DPP1

908. phosphatidylinositol 4-kinase (1-18:1, 2-16:1), nucleus (r_2847)
   ATP + 1-phosphatidyl-1D-myo-inositol (1-18:1, 2-16:1) => H+ + 1-phosphatidyl-1D-myo-inositol 4-phosphate (1-18:1, 2-16:1) + ADP  (nucleus)
   Genes: PIK1

909. PI 4-P 5-kinase (1-18:1, 2-16:1), nucleus (r_2863)
   ATP + 1-phosphatidyl-1D-myo-inositol 4-phosphate (1-18:1, 2-16:1) => H+ + 1-phosphatidyl-1D-myo-inositol 4,5-bisphosphate (1-18:1, 2-16:1) + ADP  (nucleus)
   Genes: MSS4

910. PI 4,5-P2 phospholipase C (1-18:1, 2-16:1), nucleus (r_3093)
   H2O + 1-phosphatidyl-1D-myo-inositol 4,5-bisphosphate (1-18:1, 2-16:1) => H+ + 1D-myo-inositol 1,4,5-trisphosphate + diglyceride (1-18:1, 2-16:1)  (nucleus)
   Genes: PLC1

911. sucrose hydrolyzing enxyme (r_1024)
   sucrose + H2O => D-fructose + D-glucose  (extracellular)
   Genes: SUC2

912. zymosteryl ester hydrolase (16:1), cell envelope (r_3262)
   zymosteryl palmitoleate + H2O => zymosterol + H+ + palmitoleate  (cell envelope)
   Genes: YEH2

913. zymosteryl ester hydrolase (18:1), cell envelope (r_3263)
   H2O + zymosteryl oleate => zymosterol + H+ + oleate  (cell envelope)
   Genes: YEH2

914. phosphatidylinositol 4-kinase (1-16:1, 2-16:1), vacuolar membrane (r_2829)
   ATP + 1-phosphatidyl-1D-myo-inositol (1-16:1, 2-16:1) => ADP + H+ + 1-phosphatidyl-1D-myo-inositol 4-phosphate (1-16:1, 2-16:1)  (vacuolar membrane)
   Genes: LSB6

915. phosphatidylinositol 4-kinase (1-16:0, 2-16:1), vacuolar membrane (r_2828)
   1-phosphatidyl-1D-myo-inositol (1-16:0, 2-16:1) + ATP => ADP + 1-phosphatidyl-1D-myo-inositol 4-phosphate (1-16:0, 2-16:1) + H+  (vacuolar membrane)
   Genes: LSB6

916. IPS phospholipase C (r_0655)
   inositol-P-ceramide D (C26) + H2O => 1D-myo-inositol 1-phosphate + ceramide-4 (C26)  (endoplasmic reticulum)
   Genes: ISC1

917. IPS phospholipase C (r_0652)
   inositol-P-ceramide C (C24) + H2O => ceramide-3 (C24) + 1D-myo-inositol 1-phosphate  (endoplasmic reticulum)
   Genes: ISC1

918. ceramide-4 synthase (24C) (r_0269)
   oxygen + NADPH + ceramide-3 (C24) + H+ => ceramide-4 (C24) + H2O + NADP(+)  (endoplasmic reticulum)
   Genes: SCS7

919. IPS phospholipase C (r_0653)
   H2O + inositol-P-ceramide C (C26) => 1D-myo-inositol 1-phosphate + ceramide-3 (C26)  (endoplasmic reticulum)
   Genes: ISC1

920. ceramide-4 synthase (26C) (r_0270)
   oxygen + NADPH + ceramide-3 (C26) + H+ => NADP(+) + ceramide-4 (C26) + H2O  (endoplasmic reticulum)
   Genes: SCS7

921. IPS phospholipase C (r_0650)
   inositol-P-ceramide B (C24) + H2O => 1D-myo-inositol 1-phosphate + ceramide-2 (C24)  (endoplasmic reticulum)
   Genes: ISC1

922. dihydroceramidase (r_0342)
   ceramide-2 (C24) => phytosphingosine + lignoceric acid  (endoplasmic reticulum)
   Genes: YDC1

923. dihydroceramidase (r_0340)
   lignoceric acid + sphinganine <=> ceramide-1 (C24)  (endoplasmic reticulum)
   Genes: YDC1

924. ceramide-1 hydroxylase (24C) (r_0260)
   ceramide-1 (C24) + oxygen + NADPH + H+ => ceramide-2' (C24) + H2O + NADP(+)  (endoplasmic reticulum)
   Genes: SCS7

925. ceramide-1 hydroxylase (24C) (r_0259)
   ceramide-1 (C24) + oxygen + NADPH + H+ => NADP(+) + H2O + ceramide-2 (C24)  (endoplasmic reticulum)
   Genes: SUR2

926. ceramide-3 synthase (24C) (r_0267)
   oxygen + NADPH + ceramide-2 (C24) + H+ => NADP(+) + ceramide-3 (C24) + H2O  (endoplasmic reticulum)
   Genes: SCS7

927. phytoceramidase (r_0919)
   phytosphingosine + lignoceric acid => ceramide-2 (C24)  (endoplasmic reticulum)
   Genes: YPC1

928. sphingolipid long chain base kinase (phytosphingosine) (r_1006)
   phytosphingosine + ATP => ADP + H+ + phytosphingosine 1-phosphate  (endoplasmic reticulum)
   Genes: LCB4 or LCB5

929. sphingoid base-phosphate phosphatase (phytosphingosine 1-phosphate) (r_1004)
   phytosphingosine 1-phosphate + H2O => phytosphingosine + phosphate  (endoplasmic reticulum)
   Genes: YSR3 or LCB3

930. ceramide-2 synthase (26C) (r_0266)
   hexacosanoyl-CoA + phytosphingosine => coenzyme A + ceramide-2 (C26) + H+  (endoplasmic reticulum)
   Genes: (LAC1 and LIP1) or (LAG1 and LIP1)

931. dihydroceramidase (r_0343)
   ceramide-2 (C26) => phytosphingosine + cerotic acid  (endoplasmic reticulum)
   Genes: YDC1

932. dihydroceramidase (r_0341)
   cerotic acid + sphinganine <=> ceramide-1 (C26)  (endoplasmic reticulum)
   Genes: YDC1

933. ceramide-1 hydroxylase (26C) (r_0262)
   oxygen + NADPH + ceramide-1 (C26) + H+ => NADP(+) + ceramide-2' (C26) + H2O  (endoplasmic reticulum)
   Genes: SCS7

934. ceramide-1 hydroxylase (26C) (r_0261)
   oxygen + NADPH + ceramide-1 (C26) + H+ => NADP(+) + ceramide-2 (C26) + H2O  (endoplasmic reticulum)
   Genes: SUR2

935. ceramide-3 synthase (26C) (r_0268)
   oxygen + NADPH + ceramide-2 (C26) + H+ => NADP(+) + H2O + ceramide-3 (C26)  (endoplasmic reticulum)
   Genes: SCS7

936. phytoceramidase (r_0920)
   phytosphingosine + cerotic acid => ceramide-2 (C26)  (endoplasmic reticulum)
   Genes: DIT2

937. ceramide-2 synthase (24C) (r_0265)
   phytosphingosine + tetracosanoyl-CoA => coenzyme A + ceramide-2 (C24) + H+  (endoplasmic reticulum)
   Genes: (LAC1 and LIP1) or (LAG1 and LIP1)

938. Phytosphingosine phosphate lyase (r_0921)
   phytosphingosine 1-phosphate => 2-hydroxyhexadecanal + O-phosphoethanolamine  (endoplasmic reticulum)
   Genes: DPL1

939. citrate to cis-aconitate(3-), cytoplasmic (r_0303)
   citrate => cis-aconitate + H2O  (cytoplasm)
   Genes: ACO1

940. spontaneous cis-aconitate(3-) to trans-aconitate (r_1009)
   cis-aconitate <=> trans-aconitate  (cytoplasm)

941. cis-aconitate(3-) to isocitrate (r_2305)
   cis-aconitate + H2O <=> isocitrate  (cytoplasm)
   Genes: ACO1

942. isocitrate lyase (r_0662)
   isocitrate => succinate + glyoxylate  (cytoplasm)
   Genes: ICL1

943. PS phospholipase B (1-18:0, 2-18:1), cell envelope (r_3064)
   phosphatidyl-L-serine (1-18:0, 2-18:1) + H2O => 1-acylglycerophosphoserine (18:0) + H+ + oleate  (cell envelope)
   Genes: PLB2 or PLB3

944. LPS phospholipase B (18:0), cell envelope (r_3068)
   1-acylglycerophosphoserine (18:0) + H2O => stearate + sn-glycero-3-phosphoserine + H+  (cell envelope)
   Genes: PLB2 or PLB3

945. PS phospholipase B (1-18:1, 2-18:1), cell envelope (r_3065)
   phosphatidyl-L-serine (1-18:1, 2-18:1) + H2O => 1-acylglycerophosphoserine (18:1) + H+ + oleate  (cell envelope)
   Genes: PLB2 or PLB3

946. LPS phospholipase B (18:1), cell envelope (r_3069)
   1-acylglycerophosphoserine (18:1) + H2O => sn-glycero-3-phosphoserine + H+ + oleate  (cell envelope)
   Genes: PLB2 or PLB3

947. PS phospholipase B (1-18:0, 2-16:1), cell envelope (r_3060)
   phosphatidyl-L-serine (1-18:0, 2-16:1) + H2O => 1-acylglycerophosphoserine (18:0) + palmitoleate + H+  (cell envelope)
   Genes: PLB2 or PLB3

948. PS phospholipase B (1-18:1, 2-16:1), cell envelope (r_3061)
   H2O + phosphatidyl-L-serine (1-18:1, 2-16:1) => 1-acylglycerophosphoserine (18:1) + H+ + palmitoleate  (cell envelope)
   Genes: PLB2 or PLB3

949. PS phospholipase B (1-16:0, 2-18:1), cell envelope (r_3062)
   H2O + phosphatidyl-L-serine (1-16:0, 2-18:1) => 1-acylglycerophosphoserine (16:0) + oleate + H+  (cell envelope)
   Genes: PLB2 or PLB3

950. PS phospholipase B (1-16:1, 2-18:1), cell envelope (r_3063)
   H2O + phosphatidyl-L-serine (1-16:1, 2-18:1) => 1-acylglycerophosphoserine (16:1) + H+ + oleate  (cell envelope)
   Genes: PLB2 or PLB3

951. inorganic diphosphatase (r_0568)
   H2O + diphosphate => 2 phosphate + H+  (cytoplasm)
   Genes: IPP1

952. PC phospholipase A2 (1-16:1, 2-16:1), lipid particle (r_3317)
   phosphatidylcholine (1-16:1, 2-16:1) + H2O => H+ + palmitoleate + 1-acylglycerophosphocholine (16:1)  (lipid particle)
   Genes: TGL4

953. fatty-acid--CoA ligase (hexadecenoate), lipid particle (r_2203)
   ATP + coenzyme A + palmitoleate <=> AMP + palmitoleoyl-CoA + diphosphate  (lipid particle)
   Genes: FAA1 or FAA4

954. glycerol-3-phosphate acyltransferase (16:1), lipid particle (r_2317)
   glycerol 3-phosphate + palmitoleoyl-CoA => coenzyme A + 1-acyl-sn-glycerol 3-phosphate (16:1)  (lipid particle)
   Genes: GPT2

955. 1-acyl-sn-glycerol-3-phosphate acyltransferase (1-16:1, 2-18:1), lipid particle (r_2341)
   oleoyl-CoA + 1-acyl-sn-glycerol 3-phosphate (16:1) => coenzyme A + phosphatidate (1-16:1, 2-18:1)  (lipid particle)
   Genes: SLC1 or TGL4 or TGL5

956. dihydroxyacetone phosphate acyltransferase (16:1), lipid particle (r_2321)
   palmitoleoyl-CoA + dihydroxyacetone phosphate => coenzyme A + acylglycerone phosphate (16:1)  (lipid particle)
   Genes: GPT2

957. acyl dhap reductase (16:1), lipid particle (r_2329)
   H+ + acylglycerone phosphate (16:1) + NADPH => 1-acyl-sn-glycerol 3-phosphate (16:1) + NADP(+)  (lipid particle)
   Genes: AYR1

958. diacylglycerol acyltransferase (1-18:0, 2-16:1, 3-16:1), lipid particle (r_2412)
   diglyceride (1-18:0, 2-16:1) + palmitoleoyl-CoA => triglyceride (1-18:0, 2-16:1, 3-16:1) + coenzyme A  (lipid particle)
   Genes: DGA1

959. TAG lipase (1-18:0, 2-16:1, 3-16:1), lipid particle (r_3273)
   triglyceride (1-18:0, 2-16:1, 3-16:1) + H2O => H+ + palmitoleate + diglyceride (1-18:0, 2-16:1)  (lipid particle)
   Genes: TGL3 or TGL4 or TGL5 or LDH1

960. DAG lipase (1-18:0, 2-16:1), lipid particle (r_3298)
   diglyceride (1-18:0, 2-16:1) + H2O => H+ + palmitoleate + 1-monoglyceride (18:0)  (lipid particle)
   Genes: TGL3

961. MAG lipase (1-18:0), lipid particle (r_3310)
   1-monoglyceride (18:0) + H2O => H+ + stearate + glycerol  (lipid particle)
   Genes: YJU3

962. fatty-acid--CoA ligase (octadecanoate), lipid particle (r_2204)
   stearate + ATP + coenzyme A <=> AMP + diphosphate + stearoyl-CoA  (lipid particle)
   Genes: FAA1 or FAA4

963. dihydroxyacetone phosphate acyltransferase (18:0), lipid particle (r_2322)
   stearoyl-CoA + dihydroxyacetone phosphate => coenzyme A + acylglycerone phosphate (18:0)  (lipid particle)
   Genes: GPT2

964. acyl dhap reductase (18:0), lipid particle (r_2330)
   H+ + acylglycerone phosphate (18:0) + NADPH => 1-acyl-sn-glycerol 3-phosphate (18:0) + NADP(+)  (lipid particle)
   Genes: AYR1

965. 1-acyl-sn-glycerol-3-phosphate acyltransferase (1-18:0, 2-18:1), lipid particle (r_2342)
   oleoyl-CoA + 1-acyl-sn-glycerol 3-phosphate (18:0) => coenzyme A + phosphatidate (1-18:0, 2-18:1)  (lipid particle)
   Genes: SLC1 or TGL4 or TGL5

966. glycerol-3-phosphate acyltransferase (18:0), lipid particle (r_2318)
   glycerol 3-phosphate + stearoyl-CoA => 1-acyl-sn-glycerol 3-phosphate (18:0) + coenzyme A  (lipid particle)
   Genes: GPT2

967. diacylglycerol acyltransferase (1-16:0, 2-16:1, 3-18:0), lipid particle (r_2416)
   stearoyl-CoA + diglyceride (1-16:0, 2-16:1) => coenzyme A + triglyceride (1-16:0, 2-16:1, 3-18:0)  (lipid particle)
   Genes: DGA1

968. TAG lipase (1-16:0, 2-16:1, 3-18:0), lipid particle (r_3266)
   triglyceride (1-16:0, 2-16:1, 3-18:0) + H2O => H+ + stearate + diglyceride (1-16:0, 2-16:1)  (lipid particle)
   Genes: TGL3 or TGL4 or TGL5 or LDH1

969. DAG lipase (1-16:0, 2-16:1), lipid particle (r_3296)
   diglyceride (1-16:0, 2-16:1) + H2O => H+ + 1-monoglyceride (16:0) + palmitoleate  (lipid particle)
   Genes: TGL3

970. MAG lipase (1-16:0), lipid particle (r_3308)
   1-monoglyceride (16:0) + H2O => H+ + glycerol + palmitate  (lipid particle)
   Genes: YJU3

971. fatty-acid--CoA ligase (hexadecanoate), lipid particle (r_2202)
   ATP + palmitate + coenzyme A <=> AMP + palmitoyl-CoA + diphosphate  (lipid particle)
   Genes: FAA1 or FAA4

972. glycerol-3-phosphate acyltransferase (16:0), lipid particle (r_2316)
   glycerol 3-phosphate + palmitoyl-CoA => coenzyme A + 1-acyl-sn-glycerol 3-phosphate (16:0)  (lipid particle)
   Genes: GPT2

973. 1-acyl-sn-glycerol-3-phosphate acyltransferase (1-16:0, 2-18:1), lipid particle (r_2340)
   oleoyl-CoA + 1-acyl-sn-glycerol 3-phosphate (16:0) => coenzyme A + phosphatidate (1-16:0, 2-18:1)  (lipid particle)
   Genes: SLC1 or TGL4 or TGL5

974. dihydroxyacetone phosphate acyltransferase (16:0), lipid particle (r_2320)
   palmitoyl-CoA + dihydroxyacetone phosphate => coenzyme A + acylglycerone phosphate (16:0)  (lipid particle)
   Genes: GPT2

975. acyl dhap reductase (16:0), lipid particle (r_2328)
   H+ + acylglycerone phosphate (16:0) + NADPH => 1-acyl-sn-glycerol 3-phosphate (16:0) + NADP(+)  (lipid particle)
   Genes: AYR1

976. diacylglycerol acyltransferase (1-16:0, 2-18:1, 3-16:0), lipid particle (r_2401)
   diglyceride (1-16:0, 2-18:1) + palmitoyl-CoA => coenzyme A + triglyceride (1-16:0, 2-18:1, 3-16:0)  (lipid particle)
   Genes: DGA1

977. TAG lipase (1-16:0, 2-18:1, 3-16:0), lipid particle (r_3280)
   H2O + triglyceride (1-16:0, 2-18:1, 3-16:0) => H+ + palmitate + diglyceride (1-16:0, 2-18:1)  (lipid particle)
   Genes: TGL3 or TGL4 or TGL5 or LDH1

978. DAG lipase (1-16:0, 2-18:1), lipid particle (r_3300)
   diglyceride (1-16:0, 2-18:1) + H2O => H+ + oleate + 1-monoglyceride (16:0)  (lipid particle)
   Genes: TGL3

979. fatty-acid--CoA ligase (octadecenoate), lipid particle (r_2205)
   ATP + oleate + coenzyme A <=> AMP + diphosphate + oleoyl-CoA  (lipid particle)
   Genes: FAA1 or FAA4

980. glycerol-3-phosphate acyltransferase (18:1), lipid particle (r_2319)
   glycerol 3-phosphate + oleoyl-CoA => coenzyme A + 1-acyl-sn-glycerol 3-phosphate (18:1)  (lipid particle)
   Genes: GPT2

981. 1-acyl-sn-glycerol-3-phosphate acyltransferase (1-18:1, 2-18:1), lipid particle (r_2343)
   oleoyl-CoA + 1-acyl-sn-glycerol 3-phosphate (18:1) => phosphatidate (1-18:1, 2-18:1) + coenzyme A  (lipid particle)
   Genes: SLC1 or TGL4 or TGL5

982. lysoPE (1-18:0) oleoyl-CoA acyltransferase, lipid particle (r_3314)
   oleoyl-CoA + 1-acylglycerophosphoethanolamine (18:0) => coenzyme A + phosphatidylethanolamine (1-18:0, 2-18:1)  (lipid particle)
   Genes: TGL3

983. PE phospholipase A2 (1-18:0, 2-18:1), lipid particle (r_3330)
   phosphatidylethanolamine (1-18:0, 2-18:1) + H2O => H+ + 1-acylglycerophosphoethanolamine (18:0) + oleate  (lipid particle)
   Genes: TGL4

984. lysoPE (1-16:0) oleoyl-CoA acyltransferase, lipid particle (r_3312)
   oleoyl-CoA + 1-acylglycerophosphoethanolamine (16:0) => coenzyme A + phosphatidylethanolamine (1-16:0, 2-18:1)  (lipid particle)
   Genes: TGL3

985. PE phospholipase A2 (1-16:0, 2-18:1), lipid particle (r_3328)
   phosphatidylethanolamine (1-16:0, 2-18:1) + H2O => H+ + oleate + 1-acylglycerophosphoethanolamine (16:0)  (lipid particle)
   Genes: TGL4

986. lysoPE (1-16:1) oleoyl-CoA acyltransferase, lipid particle (r_3313)
   oleoyl-CoA + 1-acylglycerophosphoethanolamine (16:1) => coenzyme A + phosphatidylethanolamine (1-16:1, 2-18:1)  (lipid particle)
   Genes: TGL3

987. PE phospholipase A2 (1-16:1, 2-18:1), lipid particle (r_3329)
   phosphatidylethanolamine (1-16:1, 2-18:1) + H2O => H+ + 1-acylglycerophosphoethanolamine (16:1) + oleate  (lipid particle)
   Genes: TGL4

988. dihydroxyacetone phosphate acyltransferase (18:1), lipid particle (r_2323)
   oleoyl-CoA + dihydroxyacetone phosphate => coenzyme A + acylglycerone phosphate (18:1)  (lipid particle)
   Genes: GPT2

989. acyl dhap reductase (18:1), lipid particle (r_2331)
   H+ + acylglycerone phosphate (18:1) + NADPH => 1-acyl-sn-glycerol 3-phosphate (18:1) + NADP(+)  (lipid particle)
   Genes: AYR1

990. lysoPE (1-18:1) oleoyl-CoA acyltransferase, lipid particle (r_3315)
   oleoyl-CoA + 1-acylglycerophosphoethanolamine (18:1) => coenzyme A + phosphatidylethanolamine (1-18:1, 2-18:1)  (lipid particle)
   Genes: TGL3

991. PE phospholipase A2 (1-18:1, 2-18:1), lipid particle (r_3331)
   phosphatidylethanolamine (1-18:1, 2-18:1) + H2O => H+ + oleate + 1-acylglycerophosphoethanolamine (18:1)  (lipid particle)
   Genes: TGL4

992. diacylglycerol acyltransferase (1-18:0, 2-16:1, 3-18:1), lipid particle (r_2428)
   oleoyl-CoA + diglyceride (1-18:0, 2-16:1) => coenzyme A + triglyceride (1-18:0, 2-16:1, 3-18:1)  (lipid particle)
   Genes: DGA1

993. TAG lipase (1-18:0, 2-16:1, 3-18:1), lipid particle (r_3275)
   triglyceride (1-18:0, 2-16:1, 3-18:1) + H2O => H+ + oleate + diglyceride (1-18:0, 2-16:1)  (lipid particle)
   Genes: TGL3 or TGL4 or TGL5 or LDH1

994. diacylglycerol acyltransferase (1-18:0, 2-16:1, 3-16:0), lipid particle (r_2404)
   diglyceride (1-18:0, 2-16:1) + palmitoyl-CoA => triglyceride (1-18:0, 2-16:1, 3-16:0) + coenzyme A  (lipid particle)
   Genes: DGA1

995. TAG lipase (1-18:0, 2-16:1, 3-16:0), lipid particle (r_3272)
   triglyceride (1-18:0, 2-16:1, 3-16:0) + H2O => H+ + diglyceride (1-18:0, 2-16:1) + palmitate  (lipid particle)
   Genes: TGL3 or TGL4 or TGL5 or LDH1

996. diacylglycerol acyltransferase (1-18:0, 2-16:1, 3-18:0), lipid particle (r_2420)
   stearoyl-CoA + diglyceride (1-18:0, 2-16:1) => coenzyme A + triglyceride (1-18:0, 2-16:1, 3-18:0)  (lipid particle)
   Genes: DGA1

997. TAG lipase (1-18:0, 2-16:1, 3-18:0), lipid particle (r_3274)
   triglyceride (1-18:0, 2-16:1, 3-18:0) + H2O => H+ + stearate + diglyceride (1-18:0, 2-16:1)  (lipid particle)
   Genes: TGL3 or TGL4 or TGL5 or LDH1

998. diacylglycerol acyltransferase (1-18:1, 2-16:1, 3-18:1), lipid particle (r_2430)
   oleoyl-CoA + diglyceride (1-18:1, 2-16:1) => coenzyme A + triglyceride (1-18:1, 2-16:1, 3-18:1)  (lipid particle)
   Genes: DGA1

999. TAG lipase (1-18:1, 2-16:1, 3-18:1), lipid particle (r_3279)
   triglyceride (1-18:1, 2-16:1, 3-18:1) + H2O => H+ + oleate + diglyceride (1-18:1, 2-16:1)  (lipid particle)
   Genes: TGL3 or TGL4 or TGL5 or LDH1

1000. DAG lipase (1-18:1, 2-16:1), lipid particle (r_3299)
   H2O + diglyceride (1-18:1, 2-16:1) => H+ + palmitoleate + 1-monoglyceride (18:1)  (lipid particle)
   Genes: TGL3

1001. MAG lipase (1-18:1), lipid particle (r_3311)
   1-monoglyceride (18:1) + H2O => H+ + oleate + glycerol  (lipid particle)
   Genes: YJU3

1002. diacylglycerol acyltransferase (1-18:1, 2-16:1, 3-16:1), lipid particle (r_2414)
   palmitoleoyl-CoA + diglyceride (1-18:1, 2-16:1) => coenzyme A + triglyceride (1-18:1, 2-16:1, 3-16:1)  (lipid particle)
   Genes: DGA1

1003. TAG lipase (1-18:1, 2-16:1, 3-16:1), lipid particle (r_3277)
   triglyceride (1-18:1, 2-16:1, 3-16:1) + H2O => H+ + palmitoleate + diglyceride (1-18:1, 2-16:1)  (lipid particle)
   Genes: TGL3 or TGL4 or TGL5 or LDH1

1004. diacylglycerol acyltransferase (1-18:1, 2-16:1, 3-16:0), lipid particle (r_2406)
   palmitoyl-CoA + diglyceride (1-18:1, 2-16:1) => coenzyme A + triglyceride (1-18:1, 2-16:1, 3-16:0)  (lipid particle)
   Genes: DGA1

1005. TAG lipase (1-18:1, 2-16:1, 3-16:0), lipid particle (r_3276)
   triglyceride (1-18:1, 2-16:1, 3-16:0) + H2O => H+ + palmitate + diglyceride (1-18:1, 2-16:1)  (lipid particle)
   Genes: TGL3 or TGL4 or TGL5 or LDH1

1006. diacylglycerol acyltransferase (1-18:1, 2-16:1, 3-18:0), lipid particle (r_2422)
   stearoyl-CoA + diglyceride (1-18:1, 2-16:1) => coenzyme A + triglyceride (1-18:1, 2-16:1, 3-18:0)  (lipid particle)
   Genes: DGA1

1007. TAG lipase (1-18:1, 2-16:1, 3-18:0), lipid particle (r_3278)
   H2O + triglyceride (1-18:1, 2-16:1, 3-18:0) => H+ + stearate + diglyceride (1-18:1, 2-16:1)  (lipid particle)
   Genes: TGL3 or TGL4 or TGL5 or LDH1

1008. diacylglycerol acyltransferase (1-18:1, 2-18:1, 3-18:1), lipid particle (r_2431)
   oleoyl-CoA + diglyceride (1-18:1, 2-18:1) => coenzyme A + triglyceride (1-18:1, 2-18:1, 3-18:1)  (lipid particle)
   Genes: DGA1

1009. TAG lipase (1-18:1, 2-18:1, 3-18:1), lipid particle (r_3295)
   H2O + triglyceride (1-18:1, 2-18:1, 3-18:1) => H+ + diglyceride (1-18:1, 2-18:1) + oleate  (lipid particle)
   Genes: TGL3 or TGL4 or TGL5 or LDH1

1010. DAG lipase (1-18:1, 2-18:1), lipid particle (r_3303)
   diglyceride (1-18:1, 2-18:1) + H2O => H+ + 1-monoglyceride (18:1) + oleate  (lipid particle)
   Genes: TGL3

1011. diacylglycerol acyltransferase (1-18:1, 2-18:1, 3-16:1), lipid particle (r_2415)
   palmitoleoyl-CoA + diglyceride (1-18:1, 2-18:1) => coenzyme A + triglyceride (1-18:1, 2-18:1, 3-16:1)  (lipid particle)
   Genes: DGA1

1012. TAG lipase (1-18:1, 2-18:1, 3-16:1), lipid particle (r_3293)
   triglyceride (1-18:1, 2-18:1, 3-16:1) + H2O => H+ + palmitoleate + diglyceride (1-18:1, 2-18:1)  (lipid particle)
   Genes: TGL3 or TGL4 or TGL5 or LDH1

1013. diacylglycerol acyltransferase (1-18:1, 2-18:1, 3-16:0), lipid particle (r_2407)
   palmitoyl-CoA + diglyceride (1-18:1, 2-18:1) => coenzyme A + triglyceride (1-18:1, 2-18:1, 3-16:0)  (lipid particle)
   Genes: DGA1

1014. TAG lipase (1-18:1, 2-18:1, 3-16:0), lipid particle (r_3292)
   triglyceride (1-18:1, 2-18:1, 3-16:0) + H2O => H+ + palmitate + diglyceride (1-18:1, 2-18:1)  (lipid particle)
   Genes: TGL3 or TGL4 or TGL5 or LDH1

1015. diacylglycerol acyltransferase (1-18:1, 2-18:1, 3-18:0), lipid particle (r_2423)
   stearoyl-CoA + diglyceride (1-18:1, 2-18:1) => triglyceride (1-18:1, 2-18:1, 3-18:0) + coenzyme A  (lipid particle)
   Genes: DGA1

1016. TAG lipase (1-18:1, 2-18:1, 3-18:0), lipid particle (r_3294)
   triglyceride (1-18:1, 2-18:1, 3-18:0) + H2O => H+ + stearate + diglyceride (1-18:1, 2-18:1)  (lipid particle)
   Genes: TGL3 or TGL4 or TGL5 or LDH1

1017. diacylglycerol acyltransferase (1-18:0, 2-18:1, 3-18:1), lipid particle (r_2429)
   diglyceride (1-18:0, 2-18:1) + oleoyl-CoA => triglyceride (1-18:0, 2-18:1, 3-18:1) + coenzyme A  (lipid particle)
   Genes: DGA1

1018. TAG lipase (1-18:0, 2-18:1, 3-18:1), lipid particle (r_3291)
   triglyceride (1-18:0, 2-18:1, 3-18:1) + H2O => H+ + diglyceride (1-18:0, 2-18:1) + oleate  (lipid particle)
   Genes: TGL3 or TGL4 or TGL5 or LDH1

1019. DAG lipase (1-18:0, 2-18:1), lipid particle (r_3302)
   diglyceride (1-18:0, 2-18:1) + H2O => H+ + oleate + 1-monoglyceride (18:0)  (lipid particle)
   Genes: TGL3

1020. diacylglycerol acyltransferase (1-18:0, 2-18:1, 3-16:1), lipid particle (r_2413)
   diglyceride (1-18:0, 2-18:1) + palmitoleoyl-CoA => triglyceride (1-18:0, 2-18:1, 3-16:1) + coenzyme A  (lipid particle)
   Genes: DGA1

1021. TAG lipase (1-18:0, 2-18:1, 3-16:1), lipid particle (r_3289)
   H2O + triglyceride (1-18:0, 2-18:1, 3-16:1) => H+ + diglyceride (1-18:0, 2-18:1) + palmitoleate  (lipid particle)
   Genes: TGL3 or TGL4 or TGL5 or LDH1

1022. diacylglycerol acyltransferase (1-18:0, 2-18:1, 3-16:0), lipid particle (r_2405)
   diglyceride (1-18:0, 2-18:1) + palmitoyl-CoA => triglyceride (1-18:0, 2-18:1, 3-16:0) + coenzyme A  (lipid particle)
   Genes: DGA1

1023. TAG lipase (1-18:0, 2-18:1, 3-16:0), lipid particle (r_3288)
   triglyceride (1-18:0, 2-18:1, 3-16:0) + H2O => H+ + diglyceride (1-18:0, 2-18:1) + palmitate  (lipid particle)
   Genes: TGL3 or TGL4 or TGL5 or LDH1

1024. diacylglycerol acyltransferase (1-18:0, 2-18:1, 3-18:0), lipid particle (r_2421)
   stearoyl-CoA + diglyceride (1-18:0, 2-18:1) => triglyceride (1-18:0, 2-18:1, 3-18:0) + coenzyme A  (lipid particle)
   Genes: DGA1

1025. TAG lipase (1-18:0, 2-18:1, 3-18:0), lipid particle (r_3290)
   triglyceride (1-18:0, 2-18:1, 3-18:0) + H2O => H+ + stearate + diglyceride (1-18:0, 2-18:1)  (lipid particle)
   Genes: TGL3 or TGL4 or TGL5 or LDH1

1026. diacylglycerol acyltransferase (1-16:1, 2-18:1, 3-18:1), lipid particle (r_2427)
   diglyceride (1-16:1, 2-18:1) + oleoyl-CoA => coenzyme A + triglyceride (1-16:1, 2-18:1, 3-18:1)  (lipid particle)
   Genes: DGA1

1027. TAG lipase (1-16:1, 2-18:1, 3-18:1), lipid particle (r_3287)
   triglyceride (1-16:1, 2-18:1, 3-18:1) + H2O => H+ + diglyceride (1-16:1, 2-18:1) + oleate  (lipid particle)
   Genes: TGL3 or TGL4 or TGL5 or LDH1

1028. DAG lipase (1-16:1, 2-18:1), lipid particle (r_3301)
   diglyceride (1-16:1, 2-18:1) + H2O => H+ + oleate + 1-monoglyceride (16:1)  (lipid particle)
   Genes: TGL3

1029. MAG lipase (1-16:1), lipid particle (r_3309)
   1-monoglyceride (16:1) + H2O => H+ + palmitoleate + glycerol  (lipid particle)
   Genes: YJU3

1030. diacylglycerol acyltransferase (1-16:1, 2-18:1, 3-16:1), lipid particle (r_2411)
   diglyceride (1-16:1, 2-18:1) + palmitoleoyl-CoA => coenzyme A + triglyceride (1-16:1, 2-18:1, 3-16:1)  (lipid particle)
   Genes: DGA1

1031. TAG lipase (1-16:1, 2-18:1, 3-16:1), lipid particle (r_3285)
   triglyceride (1-16:1, 2-18:1, 3-16:1) + H2O => H+ + palmitoleate + diglyceride (1-16:1, 2-18:1)  (lipid particle)
   Genes: TGL3 or TGL4 or TGL5 or LDH1

1032. diacylglycerol acyltransferase (1-16:1, 2-18:1, 3-18:0), lipid particle (r_2419)
   stearoyl-CoA + diglyceride (1-16:1, 2-18:1) => triglyceride (1-16:1, 2-18:1, 3-18:0) + coenzyme A  (lipid particle)
   Genes: DGA1

1033. TAG lipase (1-16:1, 2-18:1, 3-18:0), lipid particle (r_3286)
   triglyceride (1-16:1, 2-18:1, 3-18:0) + H2O => H+ + stearate + diglyceride (1-16:1, 2-18:1)  (lipid particle)
   Genes: TGL3 or TGL4 or TGL5 or LDH1

1034. diacylglycerol acyltransferase (1-16:1, 2-18:1, 3-16:0), lipid particle (r_2403)
   diglyceride (1-16:1, 2-18:1) + palmitoyl-CoA => coenzyme A + triglyceride (1-16:1, 2-18:1, 3-16:0)  (lipid particle)
   Genes: DGA1

1035. TAG lipase (1-16:1, 2-18:1, 3-16:0), lipid particle (r_3284)
   triglyceride (1-16:1, 2-18:1, 3-16:0) + H2O => H+ + diglyceride (1-16:1, 2-18:1) + palmitate  (lipid particle)
   Genes: TGL3 or TGL4 or TGL5 or LDH1

1036. diacylglycerol acyltransferase (1-16:1, 2-16:1, 3-18:1), lipid particle (r_2426)
   oleoyl-CoA + diglyceride (1-16:1, 2-16:1) => coenzyme A + triglyceride (1-16:1, 2-16:1, 3-18:1)  (lipid particle)
   Genes: DGA1

1037. TAG lipase (1-16:1, 2-16:1, 3-18:1), lipid particle (r_3271)
   triglyceride (1-16:1, 2-16:1, 3-18:1) + H2O => H+ + oleate + diglyceride (1-16:1, 2-16:1)  (lipid particle)
   Genes: TGL3 or TGL4 or TGL5 or LDH1

1038. DAG lipase (1-16:1, 2-16:1), lipid particle (r_3297)
   diglyceride (1-16:1, 2-16:1) + H2O => H+ + palmitoleate + 1-monoglyceride (16:1)  (lipid particle)
   Genes: TGL3

1039. diacylglycerol acyltransferase (1-16:1, 2-16:1, 3-16:1), lipid particle (r_2410)
   palmitoleoyl-CoA + diglyceride (1-16:1, 2-16:1) => coenzyme A + triglyceride (1-16:1, 2-16:1, 3-16:1)  (lipid particle)
   Genes: DGA1

1040. TAG lipase (1-16:1, 2-16:1, 3-16:1), lipid particle (r_3269)
   triglyceride (1-16:1, 2-16:1, 3-16:1) + H2O => H+ + palmitoleate + diglyceride (1-16:1, 2-16:1)  (lipid particle)
   Genes: TGL3 or TGL4 or TGL5 or LDH1

1041. diacylglycerol acyltransferase (1-16:1, 2-16:1, 3-18:0), lipid particle (r_2418)
   stearoyl-CoA + diglyceride (1-16:1, 2-16:1) => coenzyme A + triglyceride (1-16:1, 2-16:1, 3-18:0)  (lipid particle)
   Genes: DGA1

1042. TAG lipase (1-16:1, 2-16:1, 3-18:0), lipid particle (r_3270)
   triglyceride (1-16:1, 2-16:1, 3-18:0) + H2O => H+ + stearate + diglyceride (1-16:1, 2-16:1)  (lipid particle)
   Genes: TGL3 or TGL4 or TGL5 or LDH1

1043. diacylglycerol acyltransferase (1-16:1, 2-16:1, 3-16:0), lipid particle (r_2402)
   palmitoyl-CoA + diglyceride (1-16:1, 2-16:1) => coenzyme A + triglyceride (1-16:1, 2-16:1, 3-16:0)  (lipid particle)
   Genes: DGA1

1044. TAG lipase (1-16:1, 2-16:1, 3-16:0), lipid particle (r_3268)
   triglyceride (1-16:1, 2-16:1, 3-16:0) + H2O => H+ + palmitate + diglyceride (1-16:1, 2-16:1)  (lipid particle)
   Genes: TGL3 or TGL4 or TGL5 or LDH1

1045. diacylglycerol acyltransferase (1-16:0, 2-18:1, 3-18:1), lipid particle (r_2425)
   oleoyl-CoA + diglyceride (1-16:0, 2-18:1) => coenzyme A + triglyceride (1-16:0, 2-18:1, 3-18:1)  (lipid particle)
   Genes: DGA1

1046. TAG lipase (1-16:0, 2-18:1, 3-18:1), lipid particle (r_3283)
   triglyceride (1-16:0, 2-18:1, 3-18:1) + H2O => H+ + oleate + diglyceride (1-16:0, 2-18:1)  (lipid particle)
   Genes: TGL3 or TGL4 or TGL5 or LDH1

1047. diacylglycerol acyltransferase (1-16:0, 2-18:1, 3-18:0), lipid particle (r_2417)
   stearoyl-CoA + diglyceride (1-16:0, 2-18:1) => coenzyme A + triglyceride (1-16:0, 2-18:1, 3-18:0)  (lipid particle)
   Genes: DGA1

1048. TAG lipase (1-16:0, 2-18:1, 3-18:0), lipid particle (r_3282)
   triglyceride (1-16:0, 2-18:1, 3-18:0) + H2O => H+ + stearate + diglyceride (1-16:0, 2-18:1)  (lipid particle)
   Genes: TGL3 or TGL4 or TGL5 or LDH1

1049. diacylglycerol acyltransferase (1-16:0, 2-18:1, 3-16:1), lipid particle (r_2409)
   palmitoleoyl-CoA + diglyceride (1-16:0, 2-18:1) => coenzyme A + triglyceride (1-16:0, 2-18:1, 3-16:1)  (lipid particle)
   Genes: DGA1

1050. TAG lipase (1-16:0, 2-18:1, 3-16:1), lipid particle (r_3281)
   triglyceride (1-16:0, 2-18:1, 3-16:1) + H2O => H+ + palmitoleate + diglyceride (1-16:0, 2-18:1)  (lipid particle)
   Genes: TGL3 or TGL4 or TGL5 or LDH1

1051. diacylglycerol acyltransferase (1-16:0, 2-16:1, 3-18:1), lipid particle (r_2424)
   oleoyl-CoA + diglyceride (1-16:0, 2-16:1) => coenzyme A + triglyceride (1-16:0, 2-16:1, 3-18:1)  (lipid particle)
   Genes: DGA1

1052. TAG lipase (1-16:0, 2-16:1, 3-18:1), lipid particle (r_3267)
   triglyceride (1-16:0, 2-16:1, 3-18:1) + H2O => H+ + diglyceride (1-16:0, 2-16:1) + oleate  (lipid particle)
   Genes: TGL3 or TGL4 or TGL5 or LDH1

1053. diacylglycerol acyltransferase (1-16:0, 2-16:1, 3-16:0), lipid particle (r_2400)
   diglyceride (1-16:0, 2-16:1) + palmitoyl-CoA => coenzyme A + triglyceride (1-16:0, 2-16:1, 3-16:0)  (lipid particle)
   Genes: DGA1

1054. TAG lipase (1-16:0, 2-16:1, 3-16:0), lipid particle (r_3264)
   triglyceride (1-16:0, 2-16:1, 3-16:0) + H2O => H+ + diglyceride (1-16:0, 2-16:1) + palmitate  (lipid particle)
   Genes: TGL3 or TGL4 or TGL5 or LDH1

1055. diacylglycerol acyltransferase (1-16:0, 2-16:1, 3-16:1), lipid particle (r_2408)
   diglyceride (1-16:0, 2-16:1) + palmitoleoyl-CoA => triglyceride (1-16:0, 2-16:1, 3-16:1) + coenzyme A  (lipid particle)
   Genes: DGA1

1056. TAG lipase (1-16:0, 2-16:1, 3-16:1), lipid particle (r_3265)
   triglyceride (1-16:0, 2-16:1, 3-16:1) + H2O => H+ + palmitoleate + diglyceride (1-16:0, 2-16:1)  (lipid particle)
   Genes: TGL3 or TGL4 or TGL5 or LDH1

1057. PI 4,5-P2 phospholipase C (1-16:0, 2-18:1), cytoplasm (r_3086)
   H2O + 1-phosphatidyl-1D-myo-inositol 4,5-bisphosphate (1-16:0, 2-18:1) => 1D-myo-inositol 1,4,5-trisphosphate + H+ + diglyceride (1-16:0, 2-18:1)  (cytoplasm)
   Genes: PLC1

1058. PI 4,5-P2 phospholipase C (1-16:1, 2-18:1), cytoplasm (r_3087)
   H2O + 1-phosphatidyl-1D-myo-inositol 4,5-bisphosphate (1-16:1, 2-18:1) => diglyceride (1-16:1, 2-18:1) + 1D-myo-inositol 1,4,5-trisphosphate + H+  (cytoplasm)
   Genes: PLC1

1059. PI 4,5-P2 phospholipase C (1-18:0, 2-16:1), cytoplasm (r_3084)
   1-phosphatidyl-1D-myo-inositol 4,5-bisphosphate (1-18:0, 2-16:1) + H2O => 1D-myo-inositol 1,4,5-trisphosphate + H+ + diglyceride (1-18:0, 2-16:1)  (cytoplasm)
   Genes: PLC1

1060. PI 4,5-P2 phospholipase C (1-18:1, 2-16:1), cytoplasm (r_3085)
   1-phosphatidyl-1D-myo-inositol 4,5-bisphosphate (1-18:1, 2-16:1) + H2O => 1D-myo-inositol 1,4,5-trisphosphate + diglyceride (1-18:1, 2-16:1) + H+  (cytoplasm)
   Genes: PLC1

1061. PI 4,5-P2 phospholipase C (1-16:0, 2-16:1), cytoplasm (r_3082)
   H2O + 1-phosphatidyl-1D-myo-inositol 4,5-bisphosphate (1-16:0, 2-16:1) => H+ + 1D-myo-inositol 1,4,5-trisphosphate + diglyceride (1-16:0, 2-16:1)  (cytoplasm)
   Genes: PLC1

1062. PI 4,5-P2 phospholipase C (1-16:1, 2-16:1), cytoplasm (r_3083)
   1-phosphatidyl-1D-myo-inositol 4,5-bisphosphate (1-16:1, 2-16:1) + H2O => diglyceride (1-16:1, 2-16:1) + H+ + 1D-myo-inositol 1,4,5-trisphosphate  (cytoplasm)
   Genes: PLC1

1063. PI 4,5-P2 phospholipase C (1-18:0, 2-18:1), cytoplasm (r_3088)
   1-phosphatidyl-1D-myo-inositol 4,5-bisphosphate (1-18:0, 2-18:1) + H2O => 1D-myo-inositol 1,4,5-trisphosphate + H+ + diglyceride (1-18:0, 2-18:1)  (cytoplasm)
   Genes: PLC1

1064. PI 4,5-P2 phospholipase C (1-18:1, 2-18:1), cytoplasm (r_3089)
   H2O + 1-phosphatidyl-1D-myo-inositol 4,5-bisphosphate (1-18:1, 2-18:1) => 1D-myo-inositol 1,4,5-trisphosphate + H+ + diglyceride (1-18:1, 2-18:1)  (cytoplasm)
   Genes: PLC1

1065. riboflavin kinase (r_0965)
   ATP + riboflavin => ADP + FMN + H+  (cytoplasm)
   Genes: FMN1

1066. FMN reductase (r_0442)
   H+ + NADPH + FMN => NADP(+) + FMNH2  (cytoplasm)
   Genes: LOT6

1067. FMN reductase (r_0441)
   H+ + FMN + NADH => NAD + FMNH2  (cytoplasm)
   Genes: LOT6

1068. FMN adenylyltransferase (r_0440)
   H+ + FMN + ATP => diphosphate + FAD  (cytoplasm)
   Genes: FAD1

1069. riboflavin kinase (r_0966)
   riboflavin + ATP => H+ + ADP + FMN  (mitochondrion)
   Genes: FMN1

1070. FMN adenylyltransferase (r_1790)
   H+ + FMN + ATP => FAD + diphosphate  (mitochondrion)

1071. ribosylnicotinamide kinase (r_0983)
   ATP + nicotinamide ribose => ADP + NMN + H+  (cytoplasm)
   Genes: NRK1

1072. nicotinamide-nucleotide adenylyltransferase (r_0783)
   NMN + H+ + ATP => diphosphate + NAD  (cytoplasm)
   Genes: NMA1

1073. aldehyde dehydrogenase (tryptophol, NAD) (r_0187)
   NADH + H+ + indol-3-ylacetaldehyde => tryptophol + NAD  (mitochondrion)
   Genes: ADH4 or ADH3

1074. aldehyde dehydrogenase (isobutyl alcohol, NAD) (r_0183)
   NADH + H+ + isobutyraldehyde => NAD + isobutanol  (mitochondrion)
   Genes: ADH4 or ADH3

1075. aldehyde dehydrogenase (isoamyl alcohol, NAD) (r_0180)
   NADH + H+ + 3-methylbutanal => NAD + isoamylol  (mitochondrion)
   Genes: ADH4 or ADH3

1076. dihydrofolate reductase (r_0345)
   H+ + NADPH + dihydrofolic acid => THF + NADP(+)  (mitochondrion)
   Genes: DFR1

1077. dihydroneopterin aldolase (r_0347)
   7,8-dihydroneopterin => 2-amino-6-(hydroxymethyl)-7,8-dihydropteridin-4-ol + glycolaldehyde  (mitochondrion)
   Genes: FOL1

1078. dihydropteroate synthase (r_0350)
   4-aminobenzoate + 2-amino-6-(hydroxymethyl)-7,8-dihydropteridin-4-ol => 7,8-dihydropteroate + H2O  (mitochondrion)
   Genes: FOL1

1079. 2-amino-4-hydroxy-6-hydroxymethyldihydropteridine diphosphokinase (r_0017)
   2-amino-6-(hydroxymethyl)-7,8-dihydropteridin-4-ol + ATP => H+ + (2-amino-4-hydroxy-7,8-dihydropteridin-6-yl)methyl trihydrogen diphosphate + AMP  (mitochondrion)
   Genes: FOL1

1080. dihydropteroate synthase (r_0351)
   4-aminobenzoate + (2-amino-4-hydroxy-7,8-dihydropteridin-6-yl)methyl trihydrogen diphosphate => diphosphate + 7,8-dihydropteroate  (mitochondrion)
   Genes: FOL1

1081. MIPC synthase (r_0747)
   inositol-P-ceramide A (C24) + GDP-alpha-D-mannose => GDP + mannosylinositol phosphorylceramide A (C24)  (Golgi)
   Genes: (CSH1 and CSG2) or (SUR1 and CSG2)

1082. isa MIPC (r_1513)
   mannosylinositol phosphorylceramide A (C24) => 0.964286 mannosylinositol phosphorylceramide  (Golgi)

1083. isa complex sphingolipid (r_1358)
   mannosylinositol phosphorylceramide => 0.903226 complex sphingolipid  (Golgi)

1084. MIPC synthase (r_0748)
   inositol-P-ceramide A (C26) + GDP-alpha-D-mannose => mannosylinositol phosphorylceramide A (C26) + GDP  (Golgi)
   Genes: (CSH1 and CSG2) or (SUR1 and CSG2)